KBase model GCF_000017265.1: Sulfur metabolism
Organism: Phenylobacterium zucineum HLK1
3 reactions and 2 genes.
The model file names no subsystems; reactions are grouped by the subsystem or pathway that their identifiers have in BiGG, VMH, KEGG or MetaCyc, so a group may be only a fragment of its pathway.

reaction | equation | compartment | EC | gene rule | PMID
AMP,sulfite:thioredoxin-disulfide oxidoreductase(adenosine-5'-phosphosulfate-forming) | APS + trdrd => AMP + H+ + Sulfite + trdox | cytosol | 1.8.4.10 | PHZ_RS11195 | -
hydrogen-sulfide:NADP+ oxidoreductase | 3 H2O + 3 NADP + H2S <=> 3 NADPH + 3 H+ + Sulfite | cytosol | 1.8.1.2, 1.8.2.2 | PHZ_RS11205 | -
adenosine 3',5'-bisphosphate,sulfite:oxidized-thioredoxin oxidoreductase (3'-phosphoadenosine-5'-phosphosulfate -forming) | 3-phosphoadenylylsulfate + trdrd => Adenosine 3-5-bisphosphate + H+ + Sulfite + trdox | cytosol | 1.8.4.8 | PHZ_RS11195 | -

Genes: PHZ_RS11195, PHZ_RS11205